AGORA2 Salmonella enterica subsp enterica serovar Agona str 04 O 05: Plant polysaccharide degradation
Organism: Salmonella enterica subsp enterica serovar Agona str 04 O 05
6 reactions and 4 genes.

1. UDP-apiose:apigenin 7-O-beta-D-glucoside 2-O-beta-D-apiofuranosyltransferase (ABGAFT)
   Apigenin 7-O-beta-D-glucoside + UDP-apiose ⇌ Apigenin 7-O-[beta-D-apiosyl-(1->2)-beta-D-glucoside] + H+ + UDP  (cytosol)
   Genes: SA04_RS25230

2. arabinotriose arabinosidase, periplasmatic (ARABASE3epp)
   Arabinotriose + 2 H2O → 3 L-arabinose  (periplasm)

3. ATP:L-arabinose 1-phosphotransferase (ARABPT)
   L-arabinose + ATP ⇌ ADP + beta-L-Arabinose 1-phosphate  (cytosol)
   Genes: WP_000143953.1 or SA04_RS20390

4. a-galactosidase (melibiose) (GALS3), EC 3.2.1.22
   H2O + Melibiose → D-Galactose + D-glucose  (cytosol)
   Genes: SA04_RS10125

5. a-galactosidase (stachyose) (STYSGH), EC 3.2.1.22
   H2O + Stachyose ⇌ D-Galactose + Raffinose  (cytosol)
   Genes: SA04_RS10125

6. Raffinose galactohydrolase (RAFGH), EC 3.2.1.22
   H2O + Raffinose → D-Galactose + Sucrose  (cytosol)
   Genes: SA04_RS10125

Genes: SA04_RS25230, WP_000143953.1, SA04_RS20390, SA04_RS10125